Glutamate metabolism in Salmonella enterica subsp enterica serovar Enteritidis str 17927
Subsystem of AGORA2 Salmonella enterica subsp enterica serovar Enteritidis str 17927, a genome-scale metabolic model of Salmonella enterica subsp enterica serovar Enteritidis str 17927, version 2.01. It holds 13 reactions and 21 genes.

- D-Glutamate <-> 5-Oxo-D-proline + H2O in the cytosol. D-Glutamate hydro-lyase (cyclizing), encoded by SEEE7927_RS34855.
- D-Glutamate <-> L-glutamate in the cytosol. glutamate racemase (EC 5.1.1.3), encoded by 984212.3.3344.peg.
- 2-Oxoglutarate + L-alanine <-> L-glutamate + Pyruvate in the cytosol. L-Alanine Transaminase (EC 2.6.1.2), encoded by 984212.3.1754.peg.
- ATP + L-glutamate + H+ <-> ADP + L-Glutamyl 1-phosphate in the cytosol. ATP:L-glutamate 1-phosphotransferase, encoded by SEEE7927_RS36505 or WP_000111274.1.
- ATP + L-glutamate + Ammonium -> ADP + L-glutamine + H+ + phosphate in the cytosol. Glutamine Synthetase (EC 6.3.1.2), encoded by 984212.3.3484_18.peg.
- L-glutamine + H2O -> L-glutamate + Ammonium in the cytosol. glutaminase (EC 1.4.1.13, 1.4.7.1, 3.5.1.2, 3.5.1.38, 4.3.3.6, 6.3.4.2, 6.3.5.2, 6.3.5.4, 6.3.5.5), encoded by 984212.3.3332.peg.
- L-glutamate + H+ -> 4-Aminobutanoate + CO2 in the cytosol. Glutamate Decarboxylase (EC 4.1.1.15), encoded by WP_000978691.1 or WP_001278580.1.
- 4-Aminobutanoate + 2-Oxoglutarate -> L-glutamate + Succinic semialdehyde in the cytosol. 4-aminobutyrate transaminase (EC 2.6.1.19), encoded by SEEE7927_RS35100.
- L-glutamate + H2O + NADP+ <-> 2-Oxoglutarate + H+ + NADPH + Ammonium in the cytosol. glutamate dehydrogenase (NADP) (EC 1.4.1.4), encoded by 984212.3.1414_8.peg or 984212.3.2756_8.peg.
- 2 L-glutamate + NADP+ <-> 2-Oxoglutarate + L-glutamine + H+ + NADPH in the cytosol. L-Glutamate:NADP+ oxidoreductase (transaminating) (EC 1.4.1.13), encoded by (SEEE7927_RS28565 or SEEE7927_RS34255 or SEEE7927_RS34910) and SEEE7927_RS34260.
- 2-Oxoglutarate + L-glutamine + H+ + NADH -> 2 L-glutamate + NAD+ in the cytosol. glutamate synthase (NADH2) (EC 1.4.1.13), encoded by 984212.3.2116_2.peg or 984212.3.2117_1.peg or 984212.3.914_2.peg.
- 1-Pyrroline-5-carboxylate + 2 H2O + NAD+ -> L-glutamate + H+ + NADH in the cytosol. 1-pyrroline-5-carboxylate dehydrogenase (EC 1.5.1.12), encoded by SEEE7927_RS46435 or SEEE7927_RS26265.
- L-Glutamate 5-semialdehyde + H2O + NAD+ -> L-glutamate + 2 H+ + NADH in the cytosol. 1-pyrroline-5-carboxylate dehydrogenase (EC 1.5.1.12), encoded by SEEE7927_RS46435 or SEEE7927_RS26265.

Genes: SEEE7927_RS35100, 984212.3.1754.peg, SEEE7927_RS36505, WP_000111274.1, 984212.3.3484_18.peg, WP_000978691.1, WP_001278580.1, 984212.3.1414_8.peg, 984212.3.2756_8.peg, SEEE7927_RS34855, 984212.3.3332.peg, SEEE7927_RS28565, SEEE7927_RS34255, SEEE7927_RS34910, SEEE7927_RS34260, 984212.3.3344.peg, 984212.3.2116_2.peg, 984212.3.2117_1.peg, 984212.3.914_2.peg, SEEE7927_RS46435, SEEE7927_RS26265